Path2Models BMID000000141955: Fructose and mannose metabolism
Organism: Helicobacter hepaticus (strain ATCC 51449 / 3B1)
14 reactions and 15 genes.
The model assigns no subsystems; reactions are grouped by the KEGG pathway of their KEGG reaction, so a group may be only a fragment of its pathway. Arrows are two-way because the pipeline did not curate directions.

1. D-fructose-1,6-bisphosphate D-glyceraldehyde-3-phosphate-lyase (glycerone-phosphate-forming) (MNXR2184_i), EC 4.1.2.13
   D-fructofuranose 1,6-bisphosphate(4-) ⇌ D-glyceraldehyde 3-phosphate + glycerone phosphate  (intracellular)
   Genes: HH0106 or MetaCyc_GHUA_109_MONOMER

2. D-glyceraldehyde-3-phosphate aldose-ketose-isomerase (MNXR5115_i), EC 5.3.1.1
   glycerone phosphate ⇌ D-glyceraldehyde 3-phosphate  (intracellular)
   Genes: HH1315 or MetaCyc_GHUA_1352_MONOMER

3. D-Fructose 1-phosphate D-glyceraldehyde-3-phosphate-lyase (MNXR2185_i), EC 4.1.2.13
   D-glyceraldehyde + glycerone phosphate ⇌ D-fructofuranose 1-phosphate(2-)  (intracellular)
   Genes: HH0106 or MetaCyc_GHUA_109_MONOMER

4. L-Fuculose-1-phosphate lactaldehyde-lyase (MNXR2194_i), EC 4.1.2.17
   (S)-lactaldehyde + glycerone phosphate ⇌ L-fuculose 1-phosphate(2-)  (intracellular)
   Genes: HH0667

5. D-Fructose-1,6-bisphosphate 1-phosphohydrolase (MNXR39683_i), EC 3.1.3.11
   H2O + D-fructofuranose 1,6-bisphosphate(4-) ⇌ beta-D-fructofuranose 6-phosphate(2-) + phosphate  (intracellular)
   Genes: HH1344 or MetaCyc_GHUA_1381_MONOMER

6. ATP:D-fructose-6-phosphate 1-phosphotransferase (MNXR39694_i), EC 2.7.1.11
   H(+) + D-fructofuranose 1,6-bisphosphate(4-) + ADP ⇌ ATP + beta-D-fructofuranose 6-phosphate(2-)  (intracellular)
   Genes: HH1344

7. diphosphate:D-fructose-6-phosphate 1-phosphotransferase (MNXR39690_i), EC 2.7.1.90
   H(+) + D-fructofuranose 1,6-bisphosphate(4-) + phosphate ⇌ diphosphate(3-) + beta-D-fructofuranose 6-phosphate(2-)  (intracellular)
   Genes: HH1344

8. D-mannose-6-phosphate aldose-ketose-isomerase (MNXR35641_i), EC 5.3.1.8
   beta-D-fructofuranose 6-phosphate(2-) ⇌ D-mannopyranose 6-phosphate(2-)  (intracellular)
   Genes: MetaCyc_GHUA_696_MONOMER

9. D-mannose 6-phosphate 1,6-phosphomutase (MNXR4351_i), EC 5.4.2.8
   alpha-D-mannose 1-phosphate(2-) ⇌ D-mannopyranose 6-phosphate(2-)  (intracellular)
   Genes: HH0613 or MetaCyc_GHUA_634_MONOMER or MetaCyc_GHUA_1819_MONOMER

10. GTP:alpha-D-mannose-1-phosphate guanylyltransferase (MNXR3412_i), EC 2.7.7.13
   H(+) + GTP + alpha-D-mannose 1-phosphate(2-) ⇌ diphosphate(3-) + GDP-alpha-D-mannose  (intracellular)
   Genes: HH0675 or MetaCyc_GHUA_696_MONOMER

11. GDP-mannose 4,6-hydro-lyase (GDP-4-dehydro-6-deoxy-D-mannose-forming) (MNXR2783_i), EC 4.2.1.47
   H2O + GDP-4-dehydro-6-deoxy-alpha-D-mannose(2-) ⇌ GDP-alpha-D-mannose  (intracellular)
   Genes: HH0172 or MetaCyc_GHUA_176_MONOMER

12. GDP:D-mannose-1-phosphate guanylyltransferase (MNXR55693_i), EC 2.7.7.22
   H(+) + GDP-alpha-D-mannose + phosphate ⇌ H(+) + GDP(2-) + alpha-D-mannose 1-phosphate(2-)  (intracellular)
   Genes: HH0675

13. GDP-L-fucose:NADP+ 4-oxidoreductase (3,5-epimerizing) (MNXR2597_i), EC 1.1.1.271
   H(+) + GDP-4-dehydro-6-deoxy-alpha-D-mannose(2-) + NADPH ⇌ GDP-beta-L-fucose(2-) + NADP(+)  (intracellular)
   Genes: HH0173

14. R02438 (MNXR15054_i)
   L-rhamnofuranose ⇌ L-rhamnopyranose  (intracellular)